One subsystem of Path2Models BMID000000142008, a genome-scale metabolic model of Porphyromonas asaccharolytica (strain ATCC 25260 / DSM 20707 / VPI 4198): 1 reaction and 1 gene.
The model assigns no subsystems; reactions are grouped by the KEGG pathway of their KEGG reaction, so a group may be only a fragment of its pathway. Arrows are two-way because the pipeline did not curate directions.

- H(+) + 1-alkyl-sn-glycero-3-phosphocholine + acetate ⇌ 1-alkyl-2-acetyl-sn-glycero-3-phosphocholine + H2O in the intracellular. 1-Alkyl-2-acetyl-sn-glycero-3-phosphocholine acetohydrolase (EC 3.1.1.47), encoded by MetaCyc_GJ3V_608_MONOMER.

Subsystem: Ether lipid metabolism